Alanine, aspartate and glutamate metabolism in Lactiplantibacillus plantarum
Subsystem of Lactobacillus plantarum strain FBR4 (Tjmoutinho/Lactobacillus), a genome-scale metabolic model of Lactiplantibacillus plantarum. It holds 14 reactions and 20 genes.
The model file names no subsystems; reactions are grouped by the subsystem or pathway that their identifiers have in BiGG, VMH, KEGG or MetaCyc, so a group may be only a fragment of its pathway.

1. Succinate-semialdehyde:NADP+ oxidoreductase (rxn00509_c), EC 1.2.1.16, 1.2.1.79
   H2O + NADP + 4-Oxobutanoate -> NADPH + Succinate + 2 H+  (cytosol)
   Genes: 1590_._197_._peg_._567

2. N-Acetyl-L-aspartate amidohydrolase (rxn00345_c), EC 3.5.1.15
   H2O + N-Acetyl-L-aspartate <-> Acetate + L-Aspartate  (cytosol)
   Genes: 1590_._197_._peg_._2188

3. L-aspartate:L-glutamine amido-ligase (AMP-forming) (rxn00416_c), EC 6.3.5.4
   H2O + ATP + L-Aspartate + L-Glutamine -> PPi + AMP + L-Glutamate + 2 H+ + L-Asparagine  (cytosol)
   Genes: 1590_._197_._peg_._1131 or 1590_._197_._peg_._572

4. L-Glutamate:ammonia ligase (ADP-forming) (rxn00187_c), EC 6.3.1.2
   ATP + NH3 + L-Glutamate -> ADP + Phosphate + L-Glutamine + H+  (cytosol)
   Genes: 1590_._197_._peg_._1981

5. L-Glutamate:NADP+ oxidoreductase (deaminating) (rxn00184_c), EC 1.4.1.3, 1.4.1.4
   H2O + NADP + L-Glutamate <-> NADPH + NH3 + 2-Oxoglutarate + H+  (cytosol)
   Genes: 1590_._197_._peg_._384

6. L-Aspartate:2-oxoglutarate aminotransferase (rxn00260_c), EC 2.6.1.1
   2-Oxoglutarate + L-Aspartate <-> L-Glutamate + Oxaloacetate  (cytosol)
   Genes: 1590_._197_._peg_._1699 or 1590_._197_._peg_._1855 or 1590_._197_._peg_._1857 or 1590_._197_._peg_._2997 or 1590_._197_._peg_._696 or 1590_._197_._peg_._697 or 1590_._197_._peg_._86

7. L-glutamate 1-carboxy-lyase (4-aminobutanoate-forming) (rxn00194_c), EC 4.1.1.15
   L-Glutamate + H+ -> CO2 + GABA  (cytosol)
   Genes: 1590_._197_._peg_._1488

8. L-Asparagine amidohydrolase (rxn00342_c), EC 3.5.1.1, 3.5.1.38
   H2O + L-Asparagine -> NH3 + L-Aspartate  (cytosol)
   Genes: 1590_._197_._peg_._742

9. L-Aspartate:ammonia ligase (AMP-forming) (rxn00340_c), EC 6.3.1.1, 6.3.5.4
   ATP + NH3 + L-Aspartate -> PPi + AMP + 2 H+ + L-Asparagine  (cytosol)
   Genes: 1590_._197_._peg_._1111

10. L-Citrulline:L-aspartate ligase (AMP-forming) (rxn01434_c), EC 6.3.4.5
   ATP + L-Aspartate + Citrulline <-> PPi + AMP + 2 H+ + L-Argininosuccinate  (cytosol)
   Genes: 1590_._197_._peg_._3199

11. 2-(Nomega-L-arginino)succinate arginine-lyase (fumarate-forming) (rxn00802_c), EC 4.3.2.1
   L-Argininosuccinate <-> L-Arginine + Fumarate  (cytosol)
   Genes: 1590_._197_._peg_._3200

12. L-Aspartate ammonia-lyase (rxn00347_c), EC 3.5.1.38, 4.3.1.1
   L-Aspartate <-> NH3 + Fumarate  (cytosol)
   Genes: 1590_._197_._peg_._2318

13. Succinate-semialdehyde:NAD+ oxidoreductase (rxn00508_c), EC 1.2.1.16, 1.2.1.24
   H2O + NAD + 4-Oxobutanoate -> NADH + Succinate + 2 H+  (cytosol)
   Genes: 1590_._197_._peg_._567

14. Carbon-dioxide:ammonia ligase (ADP-forming,carbamate-phosphorylating) (rxn00113_c), EC 6.3.4.16, 6.3.4.16-
   H2O + 2 ATP + CO2 + NH3 <-> 2 ADP + Phosphate + 3 H+ + Carbamoylphosphate  (cytosol)
   Genes: 1590_._197_._peg_._2414

Genes: 1590_._197_._peg_._567, 1590_._197_._peg_._1131, 1590_._197_._peg_._572, 1590_._197_._peg_._3200, 1590_._197_._peg_._2188, 1590_._197_._peg_._1111, 1590_._197_._peg_._1981, 1590_._197_._peg_._2414, 1590_._197_._peg_._384, 1590_._197_._peg_._1699, 1590_._197_._peg_._1855, 1590_._197_._peg_._1857, 1590_._197_._peg_._2997, 1590_._197_._peg_._696, 1590_._197_._peg_._697, 1590_._197_._peg_._86, 1590_._197_._peg_._1488, 1590_._197_._peg_._3199, 1590_._197_._peg_._742, 1590_._197_._peg_._2318